Citric acid cycle in Ruminococcus bromii L2 63
Subsystem of AGORA2 Ruminococcus bromii L2 63, a genome-scale metabolic model of Ruminococcus bromii L2 63, version 2.01. It holds 13 reactions and 4 genes.

1. aconitase (half-reaction A, Citrate hydro-lyase) (ACONTa), EC 4.2.1.3
   Citrate <=> cis-Aconitate + H2O  (cytosol)
   Genes: 657321.5.peg.249

2. aconitase (half-reaction B, Isocitrate hydro-lyase) (ACONTb), EC 4.2.1.3
   cis-Aconitate + H2O <=> Isocitrate  (cytosol)
   Genes: 657321.5.peg.249

3. Isocitrate Dehydrogenase (NADP) (ICDHy), EC 1.1.1.42
   Isocitrate + NADP+ => 2-Oxoglutarate + CO2 + NADPH  (cytosol)
   Genes: 657321.5.248_7.peg

4. Oxaloacetate synthase, reversible (OAASr), EC 2.3.3.1, 2.3.3.3, 4.1.3.7
   Citrate + CoA + H+ <=> Acetyl-CoA + H2O + Oxaloacetate  (cytosol)
   Genes: 657321.5.1413.peg

5. Malate Dehydrogenase (MDH), EC 1.1.1.299, 1.1.1.37
   L-malate + NAD+ <=> H+ + NADH + Oxaloacetate  (cytosol)

6. phosphoenolpyruvate carboxykinase (PPCKr), EC 4.1.1.49
   ATP + Oxaloacetate <=> ADP + CO2 + Phosphoenolpyruvate  (cytosol)
   Genes: 657321.5.peg.763

7. succinate dehyrdogenase (SUCD4), EC 1.3.99.1
   FADH2 + Ubiquinone-8 <=> FAD + Ubiquinol-8  (cytosol)

8. fumarate reductase (FRD2), EC 1.3.99.1
   Fumarate + Menaquinol 8 => Menaquinone 8 + Succinate  (cytosol)

9. succinate dehydrogenase (SUCD1), EC 1.3.5.2
   FAD + Succinate <=> FADH2 + Fumarate  (cytosol)

10. fumarate reductase (FRD3), EC 1.3.99.1
   2-Demethylmenaquinol 8 + Fumarate => 2-Demethylmenaquinone 8 + Succinate  (cytosol)

11. succinate dehydrogenase (irreversible) (SUCDi), EC 1.3.5.2
   Ubiquinone-8 + Succinate => Fumarate + Ubiquinol-8  (cytosol)

12. fumarate reductase (FRD7), EC 1.3.99.1
   Fumarate + Ubiquinol-8 => Ubiquinone-8 + Succinate  (cytosol)

13. Fumarase (FUM), EC 4.2.1.2
   Fumarate + H2O <=> L-malate  (cytosol)

Genes: 657321.5.peg.249, 657321.5.248_7.peg, 657321.5.1413.peg, 657321.5.peg.763